One subsystem of ec3HP (hongzhonglu/Unified_Yeast_GEMs_Database), a genome-scale metabolic model of Saccharomyces cerevisiae S288C: 459 reactions and 29 genes (part 3 of 5).
The model file names no subsystems; reactions are grouped by the subsystem or pathway that their identifiers have in BiGG, VMH, KEGG or MetaCyc, so a group may be only a fragment of its pathway.

- diglyceride (1-16:0, 2-18:1) [endoplasmic reticulum membrane] + phosphatidylethanolamine (1-16:1, 2-16:1) [endoplasmic reticulum membrane] + 0.0802208 prot_P40345 [cytoplasm] -> triglyceride (1-16:0, 2-18:1, 3-16:1) [endoplasmic reticulum membrane] + 1-acylglycerophosphoethanolamine (16:1) [endoplasmic reticulum membrane]. PE (1-16:1, 2-16:1) diacylglycerol (1-16:0, 2-18:1) acyltransferase, ER membrane (No1), encoded by LRO1 [YNR008W].
- triglyceride (1-16:0, 2-18:1, 3-16:1) [endoplasmic reticulum membrane] + 1-acylglycerophosphoethanolamine (16:1) [endoplasmic reticulum membrane] + 0.0802208 prot_P40345 [cytoplasm] -> diglyceride (1-16:0, 2-18:1) [endoplasmic reticulum membrane] + phosphatidylethanolamine (1-16:1, 2-16:1) [endoplasmic reticulum membrane]. PE (1-16:1, 2-16:1) diacylglycerol (1-16:0, 2-18:1) acyltransferase, ER membrane (reversible) (No1), encoded by LRO1 [YNR008W].
- diglyceride (1-16:0, 2-18:1) [endoplasmic reticulum membrane] + phosphatidylethanolamine (1-18:0, 2-16:1) [endoplasmic reticulum membrane] + 0.0802208 prot_P40345 [cytoplasm] -> triglyceride (1-16:0, 2-18:1, 3-16:1) [endoplasmic reticulum membrane] + 1-acylglycerophosphoethanolamine (18:0) [endoplasmic reticulum membrane]. PE (1-18:0, 2-16:1) diacylglycerol (1-16:0, 2-18:1) acyltransferase, ER membrane (No1), encoded by LRO1 [YNR008W].
- triglyceride (1-16:0, 2-18:1, 3-16:1) [endoplasmic reticulum membrane] + 1-acylglycerophosphoethanolamine (18:0) [endoplasmic reticulum membrane] + 0.0802208 prot_P40345 [cytoplasm] -> diglyceride (1-16:0, 2-18:1) [endoplasmic reticulum membrane] + phosphatidylethanolamine (1-18:0, 2-16:1) [endoplasmic reticulum membrane]. PE (1-18:0, 2-16:1) diacylglycerol (1-16:0, 2-18:1) acyltransferase, ER membrane (reversible) (No1), encoded by LRO1 [YNR008W].
- diglyceride (1-16:0, 2-18:1) [endoplasmic reticulum membrane] + phosphatidylethanolamine (1-18:1, 2-16:1) [endoplasmic reticulum membrane] + 0.0802208 prot_P40345 [cytoplasm] -> triglyceride (1-16:0, 2-18:1, 3-16:1) [endoplasmic reticulum membrane] + 1-acylglycerophosphoethanolamine (18:1) [endoplasmic reticulum membrane]. PE (1-18:1, 2-16:1) diacylglycerol (1-16:0, 2-18:1) acyltransferase, ER membrane (No1), encoded by LRO1 [YNR008W].
- triglyceride (1-16:0, 2-18:1, 3-16:1) [endoplasmic reticulum membrane] + 1-acylglycerophosphoethanolamine (18:1) [endoplasmic reticulum membrane] + 0.0802208 prot_P40345 [cytoplasm] -> diglyceride (1-16:0, 2-18:1) [endoplasmic reticulum membrane] + phosphatidylethanolamine (1-18:1, 2-16:1) [endoplasmic reticulum membrane]. PE (1-18:1, 2-16:1) diacylglycerol (1-16:0, 2-18:1) acyltransferase, ER membrane (reversible) (No1), encoded by LRO1 [YNR008W].
- diglyceride (1-16:0, 2-18:1) [endoplasmic reticulum membrane] + phosphatidylethanolamine (1-16:0, 2-18:1) [endoplasmic reticulum membrane] + 0.0802208 prot_P40345 [cytoplasm] -> triglyceride (1-16:0, 2-18:1, 3-18:1) [endoplasmic reticulum membrane] + 1-acylglycerophosphoethanolamine (16:0) [endoplasmic reticulum membrane]. PE (1-16:0, 2-18:1) diacylglycerol (1-16:0, 2-18:1) acyltransferase, ER membrane (No1), encoded by LRO1 [YNR008W].
- triglyceride (1-16:0, 2-18:1, 3-18:1) [endoplasmic reticulum membrane] + 1-acylglycerophosphoethanolamine (16:1) [endoplasmic reticulum membrane] + 0.0802208 prot_P40345 [cytoplasm] -> diglyceride (1-16:0, 2-18:1) [endoplasmic reticulum membrane] + phosphatidylethanolamine (1-16:1, 2-18:1) [endoplasmic reticulum membrane]. PE (1-16:1, 2-18:1) diacylglycerol (1-16:0, 2-18:1) acyltransferase, ER membrane (reversible) (No1), encoded by LRO1 [YNR008W].
- diglyceride (1-16:0, 2-18:1) [endoplasmic reticulum membrane] + phosphatidylethanolamine (1-16:1, 2-18:1) [endoplasmic reticulum membrane] + 0.0802208 prot_P40345 [cytoplasm] -> triglyceride (1-16:0, 2-18:1, 3-18:1) [endoplasmic reticulum membrane] + 1-acylglycerophosphoethanolamine (16:1) [endoplasmic reticulum membrane]. PE (1-16:1, 2-18:1) diacylglycerol (1-16:0, 2-18:1) acyltransferase, ER membrane (No1), encoded by LRO1 [YNR008W].
- triglyceride (1-16:0, 2-18:1, 3-18:1) [endoplasmic reticulum membrane] + 1-acylglycerophosphoethanolamine (18:0) [endoplasmic reticulum membrane] + 0.0802208 prot_P40345 [cytoplasm] -> diglyceride (1-16:0, 2-18:1) [endoplasmic reticulum membrane] + phosphatidylethanolamine (1-18:0, 2-18:1) [endoplasmic reticulum membrane]. PE (1-18:0, 2-18:1) diacylglycerol (1-16:0, 2-18:1) acyltransferase, ER membrane (reversible) (No1), encoded by LRO1 [YNR008W].
- diglyceride (1-16:0, 2-18:1) [endoplasmic reticulum membrane] + phosphatidylethanolamine (1-18:0, 2-18:1) [endoplasmic reticulum membrane] + 0.0802208 prot_P40345 [cytoplasm] -> triglyceride (1-16:0, 2-18:1, 3-18:1) [endoplasmic reticulum membrane] + 1-acylglycerophosphoethanolamine (18:0) [endoplasmic reticulum membrane]. PE (1-18:0, 2-18:1) diacylglycerol (1-16:0, 2-18:1) acyltransferase, ER membrane (No1), encoded by LRO1 [YNR008W].
- triglyceride (1-16:0, 2-18:1, 3-18:1) [endoplasmic reticulum membrane] + 1-acylglycerophosphoethanolamine (18:1) [endoplasmic reticulum membrane] + 0.0802208 prot_P40345 [cytoplasm] -> diglyceride (1-16:0, 2-18:1) [endoplasmic reticulum membrane] + phosphatidylethanolamine (1-18:1, 2-18:1) [endoplasmic reticulum membrane]. PE (1-18:1, 2-18:1) diacylglycerol (1-16:0, 2-18:1) acyltransferase, ER membrane (reversible) (No1), encoded by LRO1 [YNR008W].
- diglyceride (1-16:0, 2-18:1) [endoplasmic reticulum membrane] + phosphatidylethanolamine (1-18:1, 2-18:1) [endoplasmic reticulum membrane] + 0.0802208 prot_P40345 [cytoplasm] -> triglyceride (1-16:0, 2-18:1, 3-18:1) [endoplasmic reticulum membrane] + 1-acylglycerophosphoethanolamine (18:1) [endoplasmic reticulum membrane]. PE (1-18:1, 2-18:1) diacylglycerol (1-16:0, 2-18:1) acyltransferase, ER membrane (No1), encoded by LRO1 [YNR008W].
- triglyceride (1-16:0, 2-18:1, 3-18:1) [endoplasmic reticulum membrane] + 1-acylglycerophosphocholine (16:0) [endoplasmic reticulum membrane] + 0.0802208 prot_P40345 [cytoplasm] -> diglyceride (1-16:0, 2-18:1) [endoplasmic reticulum membrane] + phosphatidylcholine (1-16:0, 2-18:1) [endoplasmic reticulum membrane]. PC (1-16:0, 2-18:1) diacylglycerol (1-16:0, 2-18:1) acyltransferase, ER membrane (reversible) (No1), encoded by LRO1 [YNR008W].
- diglyceride (1-16:0, 2-18:1) [endoplasmic reticulum membrane] + phosphatidylcholine (1-16:0, 2-16:1) [endoplasmic reticulum membrane] + 0.0802208 prot_P40345 [cytoplasm] -> triglyceride (1-16:0, 2-18:1, 3-16:1) [endoplasmic reticulum membrane] + 1-acylglycerophosphocholine (16:0) [endoplasmic reticulum membrane]. PC (1-16:0, 2-16:1) diacylglycerol (1-16:0, 2-18:1) acyltransferase, ER membrane (No1), encoded by LRO1 [YNR008W].
- triglyceride (1-16:0, 2-18:1, 3-16:1) [endoplasmic reticulum membrane] + 1-acylglycerophosphocholine (16:0) [endoplasmic reticulum membrane] + 0.0802208 prot_P40345 [cytoplasm] -> diglyceride (1-16:0, 2-18:1) [endoplasmic reticulum membrane] + phosphatidylcholine (1-16:0, 2-16:1) [endoplasmic reticulum membrane]. PC (1-16:0, 2-16:1) diacylglycerol (1-16:0, 2-18:1) acyltransferase, ER membrane (reversible) (No1), encoded by LRO1 [YNR008W].
- diglyceride (1-16:0, 2-18:1) [endoplasmic reticulum membrane] + phosphatidylcholine (1-16:1, 2-16:1) [endoplasmic reticulum membrane] + 0.0802208 prot_P40345 [cytoplasm] -> triglyceride (1-16:0, 2-18:1, 3-16:1) [endoplasmic reticulum membrane] + 1-acylglycerophosphocholine (16:1) [endoplasmic reticulum membrane]. PC (1-16:1, 2-16:1) diacylglycerol (1-16:0, 2-18:1) acyltransferase, ER membrane (No1), encoded by LRO1 [YNR008W].
- triglyceride (1-16:0, 2-18:1, 3-16:1) [endoplasmic reticulum membrane] + 1-acylglycerophosphocholine (16:1) [endoplasmic reticulum membrane] + 0.0802208 prot_P40345 [cytoplasm] -> diglyceride (1-16:0, 2-18:1) [endoplasmic reticulum membrane] + phosphatidylcholine (1-16:1, 2-16:1) [endoplasmic reticulum membrane]. PC (1-16:1, 2-16:1) diacylglycerol (1-16:0, 2-18:1) acyltransferase, ER membrane (reversible) (No1), encoded by LRO1 [YNR008W].
- diglyceride (1-16:0, 2-18:1) [endoplasmic reticulum membrane] + phosphatidylcholine (1-18:0, 2-16:1) [endoplasmic reticulum membrane] + 0.0802208 prot_P40345 [cytoplasm] -> triglyceride (1-16:0, 2-18:1, 3-16:1) [endoplasmic reticulum membrane] + 1-acylglycerophosphocholine (18:0) [endoplasmic reticulum membrane]. PC (1-18:0, 2-16:1) diacylglycerol (1-16:0, 2-18:1) acyltransferase, ER membrane (No1), encoded by LRO1 [YNR008W].
- triglyceride (1-16:0, 2-18:1, 3-16:1) [endoplasmic reticulum membrane] + 1-acylglycerophosphocholine (18:0) [endoplasmic reticulum membrane] + 0.0802208 prot_P40345 [cytoplasm] -> diglyceride (1-16:0, 2-18:1) [endoplasmic reticulum membrane] + phosphatidylcholine (1-18:0, 2-16:1) [endoplasmic reticulum membrane]. PC (1-18:0, 2-16:1) diacylglycerol (1-16:0, 2-18:1) acyltransferase, ER membrane (reversible) (No1), encoded by LRO1 [YNR008W].
- diglyceride (1-16:0, 2-18:1) [endoplasmic reticulum membrane] + phosphatidylcholine (1-18:1, 2-16:1) [endoplasmic reticulum membrane] + 0.0802208 prot_P40345 [cytoplasm] -> triglyceride (1-16:0, 2-18:1, 3-16:1) [endoplasmic reticulum membrane] + 1-acylglycerophosphocholine (18:1) [endoplasmic reticulum membrane]. PC (1-18:1, 2-16:1) diacylglycerol (1-16:0, 2-18:1) acyltransferase, ER membrane (No1), encoded by LRO1 [YNR008W].
- triglyceride (1-16:0, 2-18:1, 3-16:1) [endoplasmic reticulum membrane] + 1-acylglycerophosphocholine (18:1) [endoplasmic reticulum membrane] + 0.0802208 prot_P40345 [cytoplasm] -> diglyceride (1-16:0, 2-18:1) [endoplasmic reticulum membrane] + phosphatidylcholine (1-18:1, 2-16:1) [endoplasmic reticulum membrane]. PC (1-18:1, 2-16:1) diacylglycerol (1-16:0, 2-18:1) acyltransferase, ER membrane (reversible) (No1), encoded by LRO1 [YNR008W].
- diglyceride (1-16:0, 2-18:1) [endoplasmic reticulum membrane] + phosphatidylcholine (1-16:0, 2-18:1) [endoplasmic reticulum membrane] + 0.0802208 prot_P40345 [cytoplasm] -> triglyceride (1-16:0, 2-18:1, 3-18:1) [endoplasmic reticulum membrane] + 1-acylglycerophosphocholine (16:0) [endoplasmic reticulum membrane]. PC (1-16:0, 2-18:1) diacylglycerol (1-16:0, 2-18:1) acyltransferase, ER membrane (No1), encoded by LRO1 [YNR008W].
- triglyceride (1-16:0, 2-18:1, 3-18:1) [endoplasmic reticulum membrane] + 1-acylglycerophosphocholine (16:1) [endoplasmic reticulum membrane] + 0.0802208 prot_P40345 [cytoplasm] -> diglyceride (1-16:0, 2-18:1) [endoplasmic reticulum membrane] + phosphatidylcholine (1-16:1, 2-18:1) [endoplasmic reticulum membrane]. PC (1-16:1, 2-18:1) diacylglycerol (1-16:0, 2-18:1) acyltransferase, ER membrane (reversible) (No1), encoded by LRO1 [YNR008W].
- diglyceride (1-16:0, 2-18:1) [endoplasmic reticulum membrane] + phosphatidylcholine (1-16:1, 2-18:1) [endoplasmic reticulum membrane] + 0.0802208 prot_P40345 [cytoplasm] -> triglyceride (1-16:0, 2-18:1, 3-18:1) [endoplasmic reticulum membrane] + 1-acylglycerophosphocholine (16:1) [endoplasmic reticulum membrane]. PC (1-16:1, 2-18:1) diacylglycerol (1-16:0, 2-18:1) acyltransferase, ER membrane (No1), encoded by LRO1 [YNR008W].
- triglyceride (1-16:0, 2-18:1, 3-18:1) [endoplasmic reticulum membrane] + 1-acylglycerophosphocholine (18:0) [endoplasmic reticulum membrane] + 0.0802208 prot_P40345 [cytoplasm] -> diglyceride (1-16:0, 2-18:1) [endoplasmic reticulum membrane] + phosphatidylcholine (1-18:0, 2-18:1) [endoplasmic reticulum membrane]. PC (1-18:0, 2-18:1) diacylglycerol (1-16:0, 2-18:1) acyltransferase, ER membrane (reversible) (No1), encoded by LRO1 [YNR008W].
- diglyceride (1-16:0, 2-18:1) [endoplasmic reticulum membrane] + phosphatidylcholine (1-18:0, 2-18:1) [endoplasmic reticulum membrane] + 0.0802208 prot_P40345 [cytoplasm] -> triglyceride (1-16:0, 2-18:1, 3-18:1) [endoplasmic reticulum membrane] + 1-acylglycerophosphocholine (18:0) [endoplasmic reticulum membrane]. PC (1-18:0, 2-18:1) diacylglycerol (1-16:0, 2-18:1) acyltransferase, ER membrane (No1), encoded by LRO1 [YNR008W].
- triglyceride (1-16:0, 2-18:1, 3-18:1) [endoplasmic reticulum membrane] + 1-acylglycerophosphocholine (18:1) [endoplasmic reticulum membrane] + 0.0802208 prot_P40345 [cytoplasm] -> diglyceride (1-16:0, 2-18:1) [endoplasmic reticulum membrane] + phosphatidylcholine (1-18:1, 2-18:1) [endoplasmic reticulum membrane]. PC (1-18:1, 2-18:1) diacylglycerol (1-16:0, 2-18:1) acyltransferase, ER membrane (reversible) (No1), encoded by LRO1 [YNR008W].
- diglyceride (1-16:1, 2-18:1) [endoplasmic reticulum membrane] + phosphatidylcholine (1-18:1, 2-18:1) [endoplasmic reticulum membrane] + 0.0802208 prot_P40345 [cytoplasm] -> triglyceride (1-16:1, 2-18:1, 3-18:1) [endoplasmic reticulum membrane] + 1-acylglycerophosphocholine (18:1) [endoplasmic reticulum membrane]. PC (1-18:1, 2-18:1) diacylglycerol (1-16:1, 2-18:1) acyltransferase, ER membrane (No1), encoded by LRO1 [YNR008W].
- triglyceride (1-16:1, 2-18:1, 3-18:1) [endoplasmic reticulum membrane] + 1-acylglycerophosphoethanolamine (16:0) [endoplasmic reticulum membrane] + 0.0802208 prot_P40345 [cytoplasm] -> diglyceride (1-16:1, 2-18:1) [endoplasmic reticulum membrane] + phosphatidylethanolamine (1-16:0, 2-18:1) [endoplasmic reticulum membrane]. PE (1-16:0, 2-18:1) diacylglycerol (1-16:1, 2-18:1) acyltransferase, ER membrane (reversible) (No1), encoded by LRO1 [YNR008W].
- palmitoyl-CoA + diglyceride (1-16:1, 2-18:1) -> pmet_r_2371 in the endoplasmic reticulum membrane. diacylglycerol acyltransferase (1-16:1, 2-18:1, 3-16:0), ER membrane (arm), encoded by ARE1 [YCR048W] or ARE2 [YNR019W] or DGA1 [YOR245C].
- palmitoleoyl-CoA(4-) + diglyceride (1-16:1, 2-18:1) -> pmet_r_2379 in the endoplasmic reticulum membrane. diacylglycerol acyltransferase (1-16:1, 2-18:1, 3-16:1), ER membrane (arm), encoded by ARE1 [YCR048W] or ARE2 [YNR019W] or DGA1 [YOR245C].
- stearoyl-CoA + diglyceride (1-16:1, 2-18:1) -> pmet_r_2387 in the endoplasmic reticulum membrane. diacylglycerol acyltransferase (1-16:1, 2-18:1, 3-18:0), ER membrane (arm), encoded by ARE1 [YCR048W] or ARE2 [YNR019W] or DGA1 [YOR245C].
- oleoyl-CoA + diglyceride (1-16:1, 2-18:1) -> pmet_r_2395 in the endoplasmic reticulum membrane. diacylglycerol acyltransferase (1-16:1, 2-18:1, 3-18:1), ER membrane (arm), encoded by ARE1 [YCR048W] or ARE2 [YNR019W] or DGA1 [YOR245C].
- diglyceride (1-16:1, 2-18:1) [endoplasmic reticulum membrane] + phosphatidylethanolamine (1-16:0, 2-16:1) [endoplasmic reticulum membrane] + 0.0802208 prot_P40345 [cytoplasm] -> triglyceride (1-16:1, 2-18:1, 3-16:1) [endoplasmic reticulum membrane] + 1-acylglycerophosphoethanolamine (16:0) [endoplasmic reticulum membrane]. PE (1-16:0, 2-16:1) diacylglycerol (1-16:1, 2-18:1) acyltransferase, ER membrane (No1), encoded by LRO1 [YNR008W].
- triglyceride (1-16:1, 2-18:1, 3-16:1) [endoplasmic reticulum membrane] + 1-acylglycerophosphoethanolamine (16:0) [endoplasmic reticulum membrane] + 0.0802208 prot_P40345 [cytoplasm] -> diglyceride (1-16:1, 2-18:1) [endoplasmic reticulum membrane] + phosphatidylethanolamine (1-16:0, 2-16:1) [endoplasmic reticulum membrane]. PE (1-16:0, 2-16:1) diacylglycerol (1-16:1, 2-18:1) acyltransferase, ER membrane (reversible) (No1), encoded by LRO1 [YNR008W].
- diglyceride (1-16:1, 2-18:1) [endoplasmic reticulum membrane] + phosphatidylethanolamine (1-16:1, 2-16:1) [endoplasmic reticulum membrane] + 0.0802208 prot_P40345 [cytoplasm] -> triglyceride (1-16:1, 2-18:1, 3-16:1) [endoplasmic reticulum membrane] + 1-acylglycerophosphoethanolamine (16:1) [endoplasmic reticulum membrane]. PE (1-16:1, 2-16:1) diacylglycerol (1-16:1, 2-18:1) acyltransferase, ER membrane (No1), encoded by LRO1 [YNR008W].
- triglyceride (1-16:1, 2-18:1, 3-16:1) [endoplasmic reticulum membrane] + 1-acylglycerophosphoethanolamine (16:1) [endoplasmic reticulum membrane] + 0.0802208 prot_P40345 [cytoplasm] -> diglyceride (1-16:1, 2-18:1) [endoplasmic reticulum membrane] + phosphatidylethanolamine (1-16:1, 2-16:1) [endoplasmic reticulum membrane]. PE (1-16:1, 2-16:1) diacylglycerol (1-16:1, 2-18:1) acyltransferase, ER membrane (reversible) (No1), encoded by LRO1 [YNR008W].
- diglyceride (1-16:1, 2-18:1) [endoplasmic reticulum membrane] + phosphatidylethanolamine (1-18:0, 2-16:1) [endoplasmic reticulum membrane] + 0.0802208 prot_P40345 [cytoplasm] -> triglyceride (1-16:1, 2-18:1, 3-16:1) [endoplasmic reticulum membrane] + 1-acylglycerophosphoethanolamine (18:0) [endoplasmic reticulum membrane]. PE (1-18:0, 2-16:1) diacylglycerol (1-16:1, 2-18:1) acyltransferase, ER membrane (No1), encoded by LRO1 [YNR008W].
- triglyceride (1-16:1, 2-18:1, 3-16:1) [endoplasmic reticulum membrane] + 1-acylglycerophosphoethanolamine (18:0) [endoplasmic reticulum membrane] + 0.0802208 prot_P40345 [cytoplasm] -> diglyceride (1-16:1, 2-18:1) [endoplasmic reticulum membrane] + phosphatidylethanolamine (1-18:0, 2-16:1) [endoplasmic reticulum membrane]. PE (1-18:0, 2-16:1) diacylglycerol (1-16:1, 2-18:1) acyltransferase, ER membrane (reversible) (No1), encoded by LRO1 [YNR008W].
- diglyceride (1-16:1, 2-18:1) [endoplasmic reticulum membrane] + phosphatidylethanolamine (1-18:1, 2-16:1) [endoplasmic reticulum membrane] + 0.0802208 prot_P40345 [cytoplasm] -> triglyceride (1-16:1, 2-18:1, 3-16:1) [endoplasmic reticulum membrane] + 1-acylglycerophosphoethanolamine (18:1) [endoplasmic reticulum membrane]. PE (1-18:1, 2-16:1) diacylglycerol (1-16:1, 2-18:1) acyltransferase, ER membrane (No1), encoded by LRO1 [YNR008W].
- triglyceride (1-16:1, 2-18:1, 3-16:1) [endoplasmic reticulum membrane] + 1-acylglycerophosphoethanolamine (18:1) [endoplasmic reticulum membrane] + 0.0802208 prot_P40345 [cytoplasm] -> diglyceride (1-16:1, 2-18:1) [endoplasmic reticulum membrane] + phosphatidylethanolamine (1-18:1, 2-16:1) [endoplasmic reticulum membrane]. PE (1-18:1, 2-16:1) diacylglycerol (1-16:1, 2-18:1) acyltransferase, ER membrane (reversible) (No1), encoded by LRO1 [YNR008W].
- diglyceride (1-16:1, 2-18:1) [endoplasmic reticulum membrane] + phosphatidylethanolamine (1-16:0, 2-18:1) [endoplasmic reticulum membrane] + 0.0802208 prot_P40345 [cytoplasm] -> triglyceride (1-16:1, 2-18:1, 3-18:1) [endoplasmic reticulum membrane] + 1-acylglycerophosphoethanolamine (16:0) [endoplasmic reticulum membrane]. PE (1-16:0, 2-18:1) diacylglycerol (1-16:1, 2-18:1) acyltransferase, ER membrane (No1), encoded by LRO1 [YNR008W].
- triglyceride (1-16:1, 2-18:1, 3-18:1) [endoplasmic reticulum membrane] + 1-acylglycerophosphoethanolamine (16:1) [endoplasmic reticulum membrane] + 0.0802208 prot_P40345 [cytoplasm] -> diglyceride (1-16:1, 2-18:1) [endoplasmic reticulum membrane] + phosphatidylethanolamine (1-16:1, 2-18:1) [endoplasmic reticulum membrane]. PE (1-16:1, 2-18:1) diacylglycerol (1-16:1, 2-18:1) acyltransferase, ER membrane (reversible) (No1), encoded by LRO1 [YNR008W].
- diglyceride (1-16:1, 2-18:1) [endoplasmic reticulum membrane] + phosphatidylethanolamine (1-16:1, 2-18:1) [endoplasmic reticulum membrane] + 0.0802208 prot_P40345 [cytoplasm] -> triglyceride (1-16:1, 2-18:1, 3-18:1) [endoplasmic reticulum membrane] + 1-acylglycerophosphoethanolamine (16:1) [endoplasmic reticulum membrane]. PE (1-16:1, 2-18:1) diacylglycerol (1-16:1, 2-18:1) acyltransferase, ER membrane (No1), encoded by LRO1 [YNR008W].
- triglyceride (1-16:1, 2-18:1, 3-18:1) [endoplasmic reticulum membrane] + 1-acylglycerophosphoethanolamine (18:0) [endoplasmic reticulum membrane] + 0.0802208 prot_P40345 [cytoplasm] -> diglyceride (1-16:1, 2-18:1) [endoplasmic reticulum membrane] + phosphatidylethanolamine (1-18:0, 2-18:1) [endoplasmic reticulum membrane]. PE (1-18:0, 2-18:1) diacylglycerol (1-16:1, 2-18:1) acyltransferase, ER membrane (reversible) (No1), encoded by LRO1 [YNR008W].
- diglyceride (1-16:1, 2-18:1) [endoplasmic reticulum membrane] + phosphatidylethanolamine (1-18:0, 2-18:1) [endoplasmic reticulum membrane] + 0.0802208 prot_P40345 [cytoplasm] -> triglyceride (1-16:1, 2-18:1, 3-18:1) [endoplasmic reticulum membrane] + 1-acylglycerophosphoethanolamine (18:0) [endoplasmic reticulum membrane]. PE (1-18:0, 2-18:1) diacylglycerol (1-16:1, 2-18:1) acyltransferase, ER membrane (No1), encoded by LRO1 [YNR008W].
- triglyceride (1-16:1, 2-18:1, 3-18:1) [endoplasmic reticulum membrane] + 1-acylglycerophosphoethanolamine (18:1) [endoplasmic reticulum membrane] + 0.0802208 prot_P40345 [cytoplasm] -> diglyceride (1-16:1, 2-18:1) [endoplasmic reticulum membrane] + phosphatidylethanolamine (1-18:1, 2-18:1) [endoplasmic reticulum membrane]. PE (1-18:1, 2-18:1) diacylglycerol (1-16:1, 2-18:1) acyltransferase, ER membrane (reversible) (No1), encoded by LRO1 [YNR008W].
- diglyceride (1-16:1, 2-18:1) [endoplasmic reticulum membrane] + phosphatidylethanolamine (1-18:1, 2-18:1) [endoplasmic reticulum membrane] + 0.0802208 prot_P40345 [cytoplasm] -> triglyceride (1-16:1, 2-18:1, 3-18:1) [endoplasmic reticulum membrane] + 1-acylglycerophosphoethanolamine (18:1) [endoplasmic reticulum membrane]. PE (1-18:1, 2-18:1) diacylglycerol (1-16:1, 2-18:1) acyltransferase, ER membrane (No1), encoded by LRO1 [YNR008W].
- triglyceride (1-16:1, 2-18:1, 3-18:1) [endoplasmic reticulum membrane] + 1-acylglycerophosphocholine (16:0) [endoplasmic reticulum membrane] + 0.0802208 prot_P40345 [cytoplasm] -> diglyceride (1-16:1, 2-18:1) [endoplasmic reticulum membrane] + phosphatidylcholine (1-16:0, 2-18:1) [endoplasmic reticulum membrane]. PC (1-16:0, 2-18:1) diacylglycerol (1-16:1, 2-18:1) acyltransferase, ER membrane (reversible) (No1), encoded by LRO1 [YNR008W].
- diglyceride (1-16:1, 2-18:1) [endoplasmic reticulum membrane] + phosphatidylcholine (1-16:0, 2-16:1) [endoplasmic reticulum membrane] + 0.0802208 prot_P40345 [cytoplasm] -> triglyceride (1-16:1, 2-18:1, 3-16:1) [endoplasmic reticulum membrane] + 1-acylglycerophosphocholine (16:0) [endoplasmic reticulum membrane]. PC (1-16:0, 2-16:1) diacylglycerol (1-16:1, 2-18:1) acyltransferase, ER membrane (No1), encoded by LRO1 [YNR008W].
- triglyceride (1-16:1, 2-18:1, 3-16:1) [endoplasmic reticulum membrane] + 1-acylglycerophosphocholine (16:0) [endoplasmic reticulum membrane] + 0.0802208 prot_P40345 [cytoplasm] -> diglyceride (1-16:1, 2-18:1) [endoplasmic reticulum membrane] + phosphatidylcholine (1-16:0, 2-16:1) [endoplasmic reticulum membrane]. PC (1-16:0, 2-16:1) diacylglycerol (1-16:1, 2-18:1) acyltransferase, ER membrane (reversible) (No1), encoded by LRO1 [YNR008W].
- diglyceride (1-16:1, 2-18:1) [endoplasmic reticulum membrane] + phosphatidylcholine (1-16:1, 2-16:1) [endoplasmic reticulum membrane] + 0.0802208 prot_P40345 [cytoplasm] -> triglyceride (1-16:1, 2-18:1, 3-16:1) [endoplasmic reticulum membrane] + 1-acylglycerophosphocholine (16:1) [endoplasmic reticulum membrane]. PC (1-16:1, 2-16:1) diacylglycerol (1-16:1, 2-18:1) acyltransferase, ER membrane (No1), encoded by LRO1 [YNR008W].
- triglyceride (1-16:1, 2-18:1, 3-16:1) [endoplasmic reticulum membrane] + 1-acylglycerophosphocholine (16:1) [endoplasmic reticulum membrane] + 0.0802208 prot_P40345 [cytoplasm] -> diglyceride (1-16:1, 2-18:1) [endoplasmic reticulum membrane] + phosphatidylcholine (1-16:1, 2-16:1) [endoplasmic reticulum membrane]. PC (1-16:1, 2-16:1) diacylglycerol (1-16:1, 2-18:1) acyltransferase, ER membrane (reversible) (No1), encoded by LRO1 [YNR008W].
- diglyceride (1-16:1, 2-18:1) [endoplasmic reticulum membrane] + phosphatidylcholine (1-18:0, 2-16:1) [endoplasmic reticulum membrane] + 0.0802208 prot_P40345 [cytoplasm] -> triglyceride (1-16:1, 2-18:1, 3-16:1) [endoplasmic reticulum membrane] + 1-acylglycerophosphocholine (18:0) [endoplasmic reticulum membrane]. PC (1-18:0, 2-16:1) diacylglycerol (1-16:1, 2-18:1) acyltransferase, ER membrane (No1), encoded by LRO1 [YNR008W].
- triglyceride (1-16:1, 2-18:1, 3-16:1) [endoplasmic reticulum membrane] + 1-acylglycerophosphocholine (18:0) [endoplasmic reticulum membrane] + 0.0802208 prot_P40345 [cytoplasm] -> diglyceride (1-16:1, 2-18:1) [endoplasmic reticulum membrane] + phosphatidylcholine (1-18:0, 2-16:1) [endoplasmic reticulum membrane]. PC (1-18:0, 2-16:1) diacylglycerol (1-16:1, 2-18:1) acyltransferase, ER membrane (reversible) (No1), encoded by LRO1 [YNR008W].
- diglyceride (1-16:1, 2-18:1) [endoplasmic reticulum membrane] + phosphatidylcholine (1-18:1, 2-16:1) [endoplasmic reticulum membrane] + 0.0802208 prot_P40345 [cytoplasm] -> triglyceride (1-16:1, 2-18:1, 3-16:1) [endoplasmic reticulum membrane] + 1-acylglycerophosphocholine (18:1) [endoplasmic reticulum membrane]. PC (1-18:1, 2-16:1) diacylglycerol (1-16:1, 2-18:1) acyltransferase, ER membrane (No1), encoded by LRO1 [YNR008W].
- triglyceride (1-16:1, 2-18:1, 3-16:1) [endoplasmic reticulum membrane] + 1-acylglycerophosphocholine (18:1) [endoplasmic reticulum membrane] + 0.0802208 prot_P40345 [cytoplasm] -> diglyceride (1-16:1, 2-18:1) [endoplasmic reticulum membrane] + phosphatidylcholine (1-18:1, 2-16:1) [endoplasmic reticulum membrane]. PC (1-18:1, 2-16:1) diacylglycerol (1-16:1, 2-18:1) acyltransferase, ER membrane (reversible) (No1), encoded by LRO1 [YNR008W].
- diglyceride (1-16:1, 2-18:1) [endoplasmic reticulum membrane] + phosphatidylcholine (1-16:0, 2-18:1) [endoplasmic reticulum membrane] + 0.0802208 prot_P40345 [cytoplasm] -> triglyceride (1-16:1, 2-18:1, 3-18:1) [endoplasmic reticulum membrane] + 1-acylglycerophosphocholine (16:0) [endoplasmic reticulum membrane]. PC (1-16:0, 2-18:1) diacylglycerol (1-16:1, 2-18:1) acyltransferase, ER membrane (No1), encoded by LRO1 [YNR008W].
- triglyceride (1-16:1, 2-18:1, 3-18:1) [endoplasmic reticulum membrane] + 1-acylglycerophosphocholine (16:1) [endoplasmic reticulum membrane] + 0.0802208 prot_P40345 [cytoplasm] -> diglyceride (1-16:1, 2-18:1) [endoplasmic reticulum membrane] + phosphatidylcholine (1-16:1, 2-18:1) [endoplasmic reticulum membrane]. PC (1-16:1, 2-18:1) diacylglycerol (1-16:1, 2-18:1) acyltransferase, ER membrane (reversible) (No1), encoded by LRO1 [YNR008W].
- diglyceride (1-16:1, 2-18:1) [endoplasmic reticulum membrane] + phosphatidylcholine (1-16:1, 2-18:1) [endoplasmic reticulum membrane] + 0.0802208 prot_P40345 [cytoplasm] -> triglyceride (1-16:1, 2-18:1, 3-18:1) [endoplasmic reticulum membrane] + 1-acylglycerophosphocholine (16:1) [endoplasmic reticulum membrane]. PC (1-16:1, 2-18:1) diacylglycerol (1-16:1, 2-18:1) acyltransferase, ER membrane (No1), encoded by LRO1 [YNR008W].
- triglyceride (1-16:1, 2-18:1, 3-18:1) [endoplasmic reticulum membrane] + 1-acylglycerophosphocholine (18:0) [endoplasmic reticulum membrane] + 0.0802208 prot_P40345 [cytoplasm] -> diglyceride (1-16:1, 2-18:1) [endoplasmic reticulum membrane] + phosphatidylcholine (1-18:0, 2-18:1) [endoplasmic reticulum membrane]. PC (1-18:0, 2-18:1) diacylglycerol (1-16:1, 2-18:1) acyltransferase, ER membrane (reversible) (No1), encoded by LRO1 [YNR008W].
- diglyceride (1-16:1, 2-18:1) [endoplasmic reticulum membrane] + phosphatidylcholine (1-18:0, 2-18:1) [endoplasmic reticulum membrane] + 0.0802208 prot_P40345 [cytoplasm] -> triglyceride (1-16:1, 2-18:1, 3-18:1) [endoplasmic reticulum membrane] + 1-acylglycerophosphocholine (18:0) [endoplasmic reticulum membrane]. PC (1-18:0, 2-18:1) diacylglycerol (1-16:1, 2-18:1) acyltransferase, ER membrane (No1), encoded by LRO1 [YNR008W].
- triglyceride (1-16:1, 2-18:1, 3-18:1) [endoplasmic reticulum membrane] + 1-acylglycerophosphocholine (18:1) [endoplasmic reticulum membrane] + 0.0802208 prot_P40345 [cytoplasm] -> diglyceride (1-16:1, 2-18:1) [endoplasmic reticulum membrane] + phosphatidylcholine (1-18:1, 2-18:1) [endoplasmic reticulum membrane]. PC (1-18:1, 2-18:1) diacylglycerol (1-16:1, 2-18:1) acyltransferase, ER membrane (reversible) (No1), encoded by LRO1 [YNR008W].
- diglyceride (1-18:0, 2-18:1) [endoplasmic reticulum membrane] + phosphatidylcholine (1-18:1, 2-18:1) [endoplasmic reticulum membrane] + 0.0802208 prot_P40345 [cytoplasm] -> triglyceride (1-18:0, 2-18:1, 3-18:1) [endoplasmic reticulum membrane] + 1-acylglycerophosphocholine (18:1) [endoplasmic reticulum membrane]. PC (1-18:1, 2-18:1) diacylglycerol (1-18:0, 2-18:1) acyltransferase, ER membrane (No1), encoded by LRO1 [YNR008W].
- triglyceride (1-18:0, 2-18:1, 3-18:1) [endoplasmic reticulum membrane] + 1-acylglycerophosphoethanolamine (16:0) [endoplasmic reticulum membrane] + 0.0802208 prot_P40345 [cytoplasm] -> diglyceride (1-18:0, 2-18:1) [endoplasmic reticulum membrane] + phosphatidylethanolamine (1-16:0, 2-18:1) [endoplasmic reticulum membrane]. PE (1-16:0, 2-18:1) diacylglycerol (1-18:0, 2-18:1) acyltransferase, ER membrane (reversible) (No1), encoded by LRO1 [YNR008W].
- palmitoyl-CoA + diglyceride (1-18:0, 2-18:1) -> pmet_r_2373 in the endoplasmic reticulum membrane. diacylglycerol acyltransferase (1-18:0, 2-18:1, 3-16:0), ER membrane (arm), encoded by ARE1 [YCR048W] or ARE2 [YNR019W] or DGA1 [YOR245C].
- palmitoleoyl-CoA(4-) + diglyceride (1-18:0, 2-18:1) -> pmet_r_2381 in the endoplasmic reticulum membrane. diacylglycerol acyltransferase (1-18:0, 2-18:1, 3-16:1), ER membrane (arm), encoded by ARE1 [YCR048W] or ARE2 [YNR019W] or DGA1 [YOR245C].
- stearoyl-CoA + diglyceride (1-18:0, 2-18:1) -> pmet_r_2389 in the endoplasmic reticulum membrane. diacylglycerol acyltransferase (1-18:0, 2-18:1, 3-18:0), ER membrane (arm), encoded by ARE1 [YCR048W] or ARE2 [YNR019W] or DGA1 [YOR245C].
- oleoyl-CoA + diglyceride (1-18:0, 2-18:1) -> pmet_r_2397 in the endoplasmic reticulum membrane. diacylglycerol acyltransferase (1-18:0, 2-18:1, 3-18:1), ER membrane (arm), encoded by ARE1 [YCR048W] or ARE2 [YNR019W] or DGA1 [YOR245C].
- diglyceride (1-18:0, 2-18:1) [endoplasmic reticulum membrane] + phosphatidylethanolamine (1-16:0, 2-16:1) [endoplasmic reticulum membrane] + 0.0802208 prot_P40345 [cytoplasm] -> triglyceride (1-18:0, 2-18:1, 3-16:1) [endoplasmic reticulum membrane] + 1-acylglycerophosphoethanolamine (16:0) [endoplasmic reticulum membrane]. PE (1-16:0, 2-16:1) diacylglycerol (1-18:0, 2-18:1) acyltransferase, ER membrane (No1), encoded by LRO1 [YNR008W].
- triglyceride (1-18:0, 2-18:1, 3-16:1) [endoplasmic reticulum membrane] + 1-acylglycerophosphoethanolamine (16:0) [endoplasmic reticulum membrane] + 0.0802208 prot_P40345 [cytoplasm] -> diglyceride (1-18:0, 2-18:1) [endoplasmic reticulum membrane] + phosphatidylethanolamine (1-16:0, 2-16:1) [endoplasmic reticulum membrane]. PE (1-16:0, 2-16:1) diacylglycerol (1-18:0, 2-18:1) acyltransferase, ER membrane (reversible) (No1), encoded by LRO1 [YNR008W].
- diglyceride (1-18:0, 2-18:1) [endoplasmic reticulum membrane] + phosphatidylethanolamine (1-16:1, 2-16:1) [endoplasmic reticulum membrane] + 0.0802208 prot_P40345 [cytoplasm] -> triglyceride (1-18:0, 2-18:1, 3-16:1) [endoplasmic reticulum membrane] + 1-acylglycerophosphoethanolamine (16:1) [endoplasmic reticulum membrane]. PE (1-16:1, 2-16:1) diacylglycerol (1-18:0, 2-18:1) acyltransferase, ER membrane (No1), encoded by LRO1 [YNR008W].
- triglyceride (1-18:0, 2-18:1, 3-16:1) [endoplasmic reticulum membrane] + 1-acylglycerophosphoethanolamine (16:1) [endoplasmic reticulum membrane] + 0.0802208 prot_P40345 [cytoplasm] -> diglyceride (1-18:0, 2-18:1) [endoplasmic reticulum membrane] + phosphatidylethanolamine (1-16:1, 2-16:1) [endoplasmic reticulum membrane]. PE (1-16:1, 2-16:1) diacylglycerol (1-18:0, 2-18:1) acyltransferase, ER membrane (reversible) (No1), encoded by LRO1 [YNR008W].
- diglyceride (1-18:0, 2-18:1) [endoplasmic reticulum membrane] + phosphatidylethanolamine (1-18:0, 2-16:1) [endoplasmic reticulum membrane] + 0.0802208 prot_P40345 [cytoplasm] -> triglyceride (1-18:0, 2-18:1, 3-16:1) [endoplasmic reticulum membrane] + 1-acylglycerophosphoethanolamine (18:0) [endoplasmic reticulum membrane]. PE (1-18:0, 2-16:1) diacylglycerol (1-18:0, 2-18:1) acyltransferase, ER membrane (No1), encoded by LRO1 [YNR008W].
- triglyceride (1-18:0, 2-18:1, 3-16:1) [endoplasmic reticulum membrane] + 1-acylglycerophosphoethanolamine (18:0) [endoplasmic reticulum membrane] + 0.0802208 prot_P40345 [cytoplasm] -> diglyceride (1-18:0, 2-18:1) [endoplasmic reticulum membrane] + phosphatidylethanolamine (1-18:0, 2-16:1) [endoplasmic reticulum membrane]. PE (1-18:0, 2-16:1) diacylglycerol (1-18:0, 2-18:1) acyltransferase, ER membrane (reversible) (No1), encoded by LRO1 [YNR008W].
- diglyceride (1-18:0, 2-18:1) [endoplasmic reticulum membrane] + phosphatidylethanolamine (1-18:1, 2-16:1) [endoplasmic reticulum membrane] + 0.0802208 prot_P40345 [cytoplasm] -> triglyceride (1-18:0, 2-18:1, 3-16:1) [endoplasmic reticulum membrane] + 1-acylglycerophosphoethanolamine (18:1) [endoplasmic reticulum membrane]. PE (1-18:1, 2-16:1) diacylglycerol (1-18:0, 2-18:1) acyltransferase, ER membrane (No1), encoded by LRO1 [YNR008W].
- triglyceride (1-18:0, 2-18:1, 3-16:1) [endoplasmic reticulum membrane] + 1-acylglycerophosphoethanolamine (18:1) [endoplasmic reticulum membrane] + 0.0802208 prot_P40345 [cytoplasm] -> diglyceride (1-18:0, 2-18:1) [endoplasmic reticulum membrane] + phosphatidylethanolamine (1-18:1, 2-16:1) [endoplasmic reticulum membrane]. PE (1-18:1, 2-16:1) diacylglycerol (1-18:0, 2-18:1) acyltransferase, ER membrane (reversible) (No1), encoded by LRO1 [YNR008W].
- diglyceride (1-18:0, 2-18:1) [endoplasmic reticulum membrane] + phosphatidylethanolamine (1-16:0, 2-18:1) [endoplasmic reticulum membrane] + 0.0802208 prot_P40345 [cytoplasm] -> triglyceride (1-18:0, 2-18:1, 3-18:1) [endoplasmic reticulum membrane] + 1-acylglycerophosphoethanolamine (16:0) [endoplasmic reticulum membrane]. PE (1-16:0, 2-18:1) diacylglycerol (1-18:0, 2-18:1) acyltransferase, ER membrane (No1), encoded by LRO1 [YNR008W].
- triglyceride (1-18:0, 2-18:1, 3-18:1) [endoplasmic reticulum membrane] + 1-acylglycerophosphoethanolamine (16:1) [endoplasmic reticulum membrane] + 0.0802208 prot_P40345 [cytoplasm] -> diglyceride (1-18:0, 2-18:1) [endoplasmic reticulum membrane] + phosphatidylethanolamine (1-16:1, 2-18:1) [endoplasmic reticulum membrane]. PE (1-16:1, 2-18:1) diacylglycerol (1-18:0, 2-18:1) acyltransferase, ER membrane (reversible) (No1), encoded by LRO1 [YNR008W].

Subsystem: Glycerolipid metabolism